# Quorum sensing - Streptococcus salivarius 57.I
KEGG pathway stf02024
Organism: Streptococcus salivarius 57.I (Prokaryotes > Bacteria > Bacilli > Streptococcus)
Derived from the reference map by orthology, which does not show that the pathway is active here.
Class: Cellular Processes > Cellular community - prokaryotes

Interactions and regulation (reference wiring, genes placed by orthology)
* Key: -> activation, -| inhibition, => induced expression, =| repressed expression, --- binding, -+- dissociation, ..> indirect effect, -/- lost interaction, ... state change.
* comD group (comD, Ssal_00194 [agrC], Ssal_00195 [agrC], Ssal_00320 [agrC], Ssal_00321 [agrC], Ssal_00356 [agrC], Ssal_00515 [agrC], Ssal_01139 [agrC], Ssal_01140 [agrC], Ssal_01717 [agrC]) -> fasA group (fasA, agrA, Ssal_00357 [agrA], Ssal_01716 [agrA]) (phosphorylation)
* fasA group => fasA group; comD group
* Oxygen -> Ssal_00943 [ciaH]
* Ssal_00943 [ciaH] -> copR (phosphorylation)
* Ssal_00862 [comR]/Ssal_00866 [comR]/Ssal_01907 [comR] => comX
* fasA group => comA
* luxS is linked to R-THMF (relation type not given)
* Ssal_01020 [nisK] -> baeR (phosphorylation)
* baeR => Ssal_01020 [nisK]; baeR

Genes
* luxS (Ssal_01795): S-ribosylhomocysteinase [K07173; EC 4.4.1.21]
* trpE (Ssal_00457): anthranilate synthase component I [K01657; EC 4.1.3.27]
* trpG (Ssal_00458): para-aminobenzoate/anthranilate synthase glutamine amidotransferase component II [K01658; EC 4.1.3.27]
* aroF (Ssal_00294): putative 3-deoxy-7-phosphoheptulonate synthase [K01626; EC 2.5.1.54]
* aroF (Ssal_00295): 3-deoxy-7-phosphoheptulonate synthase [K01626; EC 2.5.1.54]
* livK (Ssal_01832): branched-chain amino acid ABC transporter substrate-binding protein [K01999]
* livH (Ssal_01831): branched-chain amino acid ABC transporter permease protein [K01997]
* livM (Ssal_01830): branched-chain amino acid ABC transporter, permease protein [K01998]
* livG (Ssal_01829): ABC-type branched-chain amino acid transport system, ATPase component [K01995]
* livF (Ssal_01828): high-affinity branched-chain amino acid transport ATP-binding protein livF [K01996]
* comD (Ssal_00192): putative histidine kinase of the competence regulon, ComD [K07706; EC 2.7.13.3]
* comD (Ssal_00193): putative histidine kinase of the competence regulon, ComD [K07706; EC 2.7.13.3]
* Ssal_00194: putative membrane protein [K07706; EC 2.7.13.3]
* Ssal_00195: putative membrane protein [K07706; EC 2.7.13.3]
* Ssal_00320: putative membrane protein [K07706; EC 2.7.13.3]
* Ssal_00321: putative membrane protein [K07706; EC 2.7.13.3]
* Ssal_00356: sensor histidine kinase [K07706; EC 2.7.13.3]
* Ssal_00515: histidine kinase [K07706; EC 2.7.13.3]
* Ssal_01139: putative membrane protein [K07706; EC 2.7.13.3]
* Ssal_01140: putative membrane protein [K07706; EC 2.7.13.3]
* comD (Ssal_01705): putative histidine kinase of the competence regulon, ComD [K07706; EC 2.7.13.3]
* Ssal_01717: putative sensor histidine kinase BlpH [K07706; EC 2.7.13.3]
* fasA (Ssal_00196): response regulator FasA [K07707]
* Ssal_00357: response regulator [K07707]
* agrA (Ssal_00514): response regulator of the LytR/AlgR family protein [K07707]
* agrA (Ssal_01706): response regulator of the LytR/AlgR family protein [K07707]
* agrA (Ssal_01708): response regulator of the LytR/AlgR family protein [K07707]
* Ssal_01716: response regulator BlpR [K07707]
* Ssal_00943: sensor protein CiaH [K14982; EC 2.7.13.3]
* copR (Ssal_00942): transcriptional activator protein CopR [K14983]
* Ssal_00190: oligopeptide binding protein 3 [K15580]
* Ssal_00622: ABC-type oligopeptide transport system, periplasmic component [K15580]
* Ssal_02004: oligopeptide-binding protein precursor [K15580]
* Ssal_00624: oligopeptide ABC uptake transporter membrane-binding protein [K15581]
* oppB (Ssal_02003): oligopeptide transport system permease protein OppB [K15581]
* Ssal_00625: ABC transporter, permease protein [K15582]
* Ssal_02002: oligopeptide transport system permease protein [K15582]
* oppD (Ssal_00626): oligopeptide transport ATP-binding protein OppD [K15583]
* Ssal_02001: oligopeptide ABC transporter, ATP-binding protein [K15583]
* amiF (Ssal_00627): oligopeptide transport ATP-binding protein AmiF [K10823]
* Ssal_01999: oligopeptidepermease [K10823]
* Ssal_00862: conserved hypothetical protein [K20342]
* Ssal_00866: conserved hypothetical protein [K20342]
* Ssal_01907: transcriptional regulator [K20342]
* comX (Ssal_02044): conserved hypothetical protein [K12296]
* comA (Ssal_01906): ABC transporter [K20344]
* yidC (Ssal_00201): preprotein translocase subunit YidC [K03217]
* yidC (Ssal_01931): membrane protein OxaA 2 [K03217]
* secG (Ssal_01533): preprotein translocase subunit SecG [K03075]
* secY (Ssal_00104): preprotein translocase subunit SecY [K03076]
* yajC (Ssal_01983): preprotein translocase, YajC subunit, putative [K03210]
* secA (Ssal_00292): preprotein translocase subunit SecA [K03070; EC 7.4.2.8]
* secA (Ssal_00696): preprotein translocase subunit SecA [K03070; EC 7.4.2.8]
* ftsY (Ssal_00633): cell division protein FtsY [K03110]
* ffh (Ssal_01006): signal recognition particle protein [K03106; EC 3.6.5.4]
* Ssal_01020: sensor histidine kinase [K20487; EC 2.7.13.3]
* baeR (Ssal_01019): DNA-binding response regulator, OmpR family [K20488]
